AGORA2 Shigella flexneri 2002017: Fructose and mannose metabolism
Organism: Shigella flexneri 2002017
22 reactions and 29 genes.

- L-fucose <-> L-fuculose in the cytosol. L-fucose isomerase (EC 5.3.1.25), encoded by g.2556.peg.2360.
- ATP + L-fuculose -> ADP + L-Fuculose 1-phosphate + H+ in the cytosol. L-fuculokinase (EC 2.7.1.51), encoded by g.2556.peg.2029 or g.2556.peg.2626 or g.2556.peg.2383.
- L-Fuculose 1-phosphate <-> Dihydroxyacetone phosphate + (S)-lactaldehyde in the cytosol. L-fuculose 1-phosphate aldolase (EC 4.1.2.17), encoded by g.2556.peg.2129 or (g.2556.peg.3208 or g.2556.peg.3429).
- D-Fructose 1-phosphate <-> Dihydroxyacetone phosphate + D-Glyceraldehyde in the cytosol. D-Fructose 1-Phosphate D-Glyceraldehyde-3-Phosphate-Lyase (EC 4.1.2.13), encoded by g.2556.peg.2032.
- L-Rhamnulose 1-phosphate <-> Dihydroxyacetone phosphate + (S)-lactaldehyde in the cytosol. Rhamnulose-1-phosphate aldolase (EC 4.1.2.19), encoded by g.2556.peg.4991.
- ATP + L-fucose -> ADP + L-Fucose 1-phosphate + H+ in the cytosol. Fucokinase (EC 2.7.1.52), encoded by g.2556.peg.1814.
- D-Mannitol 1-phosphate + NAD+ <-> D-Fructose 6-phosphate + H+ + NADH in the cytosol. mannitol-1-phosphate 5-dehydrogenase (EC 1.1.1.17), encoded by g.2556.peg.3870 or g.2556.peg.3870.
- D-Mannose 6-phosphate <-> D-Fructose 6-phosphate in the cytosol. Mannose-6-Phosphate Isomerase (EC 5.3.1.8), encoded by g.2556.peg.1874 or g.2556.peg.1053.
- NAD+ + D-Sorbitol 6-phosphate <-> D-Fructose 6-phosphate + H+ + NADH in the cytosol. sorbitol-6-phosphate dehydrogenase (EC 1.1.1.140), encoded by (g.2556.peg.4236 or g.2556.peg.2456) or (g.2556.peg.2456 or g.2556.peg.4236).
- GTP + H+ + D-Mannose 1-phosphate -> GDP-alpha-D-mannose(2-) + Diphosphate in the cytosol. mannose-1-phosphate guanylyltransferase (EC 2.7.7.13), encoded by g.2556.peg.1874 or g.2556.peg.1874.
- GDP-alpha-D-mannose(2-) -> GDP-4-dehydro-6-deoxy-alpha-D-mannose(2-) + H2O in the cytosol. GDP-D-Mannose Dehydratase (EC 4.2.1.47), encoded by g.2556.peg.1319.
- GDP-4-dehydro-6-deoxy-alpha-D-mannose(2-) + H+ + NADPH -> GDP-L-fucose(2-) + NADP+ in the cytosol. GDP-L-Fucose Synthase (EC 1.1.1.271), encoded by g.2556.peg.1154.
- H2O + mannotriose (beta-1,4) <-> D-Galactose + Melibiose in the cytosol. Alpha-galactosidase (EC 3.2.1.22), encoded by g.2556.peg.4548.
- H2O + D-Mannitol 1-phosphate -> D-Mannitol + phosphate in the cytosol. mannitol 1 phosphatase, encoded by g.2556.peg.461.
- D-Mannose 1-phosphate <-> D-Mannose 6-phosphate in the cytosol. Phosphomannomutase (EC 5.4.2.8), encoded by g.2556.peg.1705.
- L-Rhamnose <-> L-Rhamnulose in the cytosol. L-rhamnose isomerase (EC 5.3.1.14), encoded by g.2556.peg.4227 or g.2556.peg.4227.
- ATP + L-Rhamnulose -> ADP + H+ + L-Rhamnulose 1-phosphate in the cytosol. rhamnulokinase (EC 2.7.1.5), encoded by g.2556.peg.4412.
- NAD+ + D-glucitol -> D-Fructose + H+ + NADH in the cytosol. D-Sorbitol Dehydrogenase (D-Fructose Producing) (EC 1.1.1.14, 1.1.1.15), encoded by g.2556.peg.4192 or g.2556.peg.4749.
- ATP + D-Fructose -> ADP + D-Fructose 6-phosphate + H+ in the cytosol. Hexokinase (D-Fructose:ATP) (EC 2.7.1.1, 2.7.1.4), no gene assigned.
- ATP + D-Fructose -> ADP + D-Fructose 1-phosphate + H+ in the cytosol. Ketohexokinase (EC 2.7.1.3), encoded by g.2556.peg.4780.
- D-glucose <-> D-Fructose in the cytosol. xylose isomerase (EC 5.3.1.5), encoded by (g.2556.peg.3560 or g.2556.peg.3110) or g.2556.peg.4850.
- NADPH + L-Sorbose 1-phosphate <-> NADP+ + D-Sorbitol 6-phosphate in the cytosol. L-sorbose 1-phosphate reductase (EC 1.1.1.-), encoded by g.2556.peg.4511.

Genes: g.2556.peg.2032, g.2556.peg.2360, g.2556.peg.2029, g.2556.peg.2626, g.2556.peg.2383, g.2556.peg.2129, g.2556.peg.3208, g.2556.peg.3429, g.2556.peg.1814, g.2556.peg.1154, g.2556.peg.1319, g.2556.peg.4780, g.2556.peg.3870, g.2556.peg.1874, g.2556.peg.1053, g.2556.peg.4548, g.2556.peg.461, g.2556.peg.1705, g.2556.peg.4227, g.2556.peg.4412, g.2556.peg.4991, g.2556.peg.4192, g.2556.peg.4749, g.2556.peg.4236, g.2556.peg.2456, g.2556.peg.4511, g.2556.peg.3560, g.2556.peg.3110, g.2556.peg.4850